One subsystem of AGORA2 Pseudomonas psychrophila HA 4, a genome-scale metabolic model of Pseudomonas psychrophila HA 4, version 2.01: 21 reactions and 33 genes.
Reactions are grouped by the subsystem they have in other AGORA2 strains.

1. aspartate kinase, irreversible
   L-aspartate + ATP => 4-Phospho-L-aspartate + ADP  (cytoplasm)
   Genes: B347_RS0105365

2. aspartate-semialdehyde dehydrogenase, EC 1.2.1.11
   L-Aspartate 4-semialdehyde + NADP+ + phosphate <=> 4-Phospho-L-aspartate + H+ + NADPH  (cytoplasm)
   Genes: B347_RS0117840 or B347_RS0102510

3. choline dehydrogenase, EC 1.1.1.-, 1.1.1.1
   Choline + NAD+ => betaine aldehyde + H+ + NADH  (cytoplasm)
   Genes: B347_RS0104460 or B347_RS0107770 or B347_RS0112360

4. betaine-aldehyde dehydrogenase, EC 1.2.1.8
   betaine aldehyde + H2O + NAD+ => glycine betaine + 2 H+ + NADH  (cytoplasm)
   Genes: B347_RS0104465

5. betaine-aldehyde dehydrogenase, EC 1.2.1.8
   betaine aldehyde + H2O + NADP+ => glycine betaine + 2 H+ + NADPH  (cytoplasm)
   Genes: B347_RS0104465

6. glycerate dehydrogenase, EC 1.1.1.29
   H+ + 3-hydroxypyruvate + NADH <=> D-glycerate + NAD+  (cytoplasm)
   Genes: B347_RS0124300

7. Glycerate dehydrogenase (NADP), EC 1.1.1.79, 1.1.1.81
   H+ + 3-hydroxypyruvate + NADPH <=> D-glycerate + NADP+  (cytoplasm)
   Genes: B347_RS0124300

8. homoserine dehydrogenase (NADH), EC 1.1.1.3
   L-homoserine + NAD+ <=> L-Aspartate 4-semialdehyde + H+ + NADH  (cytoplasm)
   Genes: B347_RS0120890

9. homoserine dehydrogenase (NADPH), EC 1.1.1.3
   L-homoserine + NADP+ <=> L-Aspartate 4-semialdehyde + H+ + NADPH  (cytoplasm)
   Genes: B347_RS0120890

10. homoserine kinase, EC 2.7.1.39
   ATP + L-homoserine => ADP + H+ + O-phosphonato-L-homoserine(2-)  (cytoplasm)
   Genes: B347_RS0113660

11. Threonine Synthase, EC 4.2.3.1
   H2O + O-phosphonato-L-homoserine(2-) => phosphate + L-threonine  (cytoplasm)
   Genes: B347_RS0120885

12. Threonine Aldolase, EC 4.1.2.5
   L-threonine <=> Acetaldehyde + Glycine  (cytoplasm)
   Genes: B347_RS0105375 or B347_RS0104585

13. glycine-cleavage complex, EC 1.4.4.2
   Glycine + H+ + Lipoylprotein => S-Aminomethyldihydrolipoylprotein + CO2  (cytoplasm)
   Genes: B347_RS0119645

14. glycine cleavage complex, EC 2.1.2.10
   S-Aminomethyldihydrolipoylprotein + 5,6,7,8-Tetrahydrofolate => Dihydrolipolprotein + 5,10-Methylenetetrahydrofolate + Ammonium  (cytoplasm)
   Genes: (B347_RS0119640 or B347_RS0103890) and (B347_RS0103895 or B347_RS0119655)

15. glycine-cleavage complex, EC 1.8.1.4
   Dihydrolipolprotein + NAD+ => H+ + Lipoylprotein + NADH  (cytoplasm)
   Genes: ((B347_RS0119640 or B347_RS0103890) and B347_RS0119645) or unknown genes and (B347_RS0103890 or B347_RS0119640))

16. Glycine Hydroxymethyltransferase, Reversible, EC 2.1.2.1
   L-serine + 5,6,7,8-Tetrahydrofolate <=> Glycine + H2O + 5,10-Methylenetetrahydrofolate  (cytoplasm)
   Genes: B347_RS0105575 or B347_RS0122225

17. L-Threonine Deaminase, EC 4.3.1.19
   L-threonine => 2-Oxobutanoate + Ammonium  (cytoplasm)
   Genes: B347_RS0108225

18. 3-Phospho-D-glycerateNAD+ 2-oxidoreductase, EC 1.1.1.95
   3-Phospho-D-glycerate + NAD+ <=> 3-phosphonatooxypyruvate(3-) + H+ + NADH  (cytoplasm)
   Genes: B347_RS0116005 or B347_RS0119495 or B347_RS0122785 or B347_RS0108365

19. Phosphoserine Transaminase, EC 2.6.1.52
   3-phosphonatooxypyruvate(3-) + L-glutamate => 2-Oxoglutarate + O-Phospho-L-serine  (cytoplasm)
   Genes: B347_RS0123045

20. Phosphoserine Phosphatase (L-Serine), EC 3.1.3.3
   H2O + O-Phospho-L-serine => phosphate + L-serine  (cytoplasm)
   Genes: B347_RS0116265 or B347_RS0114840 or B347_RS0108120 or B347_RS0118255 or B347_RS0108215

21. sarcosine oxidase, EC 1.5.3.1
   H2O + O2 + Sarcosine => formaldehyde + Glycine + Hydrogen peroxide  (cytoplasm)
   Genes: B347_RS0105580 and B347_RS0105590

Subsystem: Glycine, serine, alanine, and threonine metabolism